EMBL GEMs Lactobacillus vaginalis DSM 5837 ATCC 49540: Glycine and Serine Metabolism
Organism: Lactobacillus vaginalis DSM 5837 ATCC 49540
4 reactions and 3 genes.
The model file names no subsystems; reactions are grouped by the subsystem or pathway that their identifiers have in BiGG, VMH, KEGG or MetaCyc, so a group may be only a fragment of its pathway.

1. D-serine dehydrogenase
   Nicotinamide adenine dinucleotide phosphate + D-Serine <-> 2-Aminomalonate semialdehyde + H+ + Nicotinamide adenine dinucleotide phosphate - reduced  (cytosol)
   Genes: N4627_RS03665

2. L-serine dehydrogenase, EC 1.1.1.276
   Nicotinamide adenine dinucleotide phosphate + L-Serine <-> 2-Aminomalonate semialdehyde + H+ + Nicotinamide adenine dinucleotide phosphate - reduced  (cytosol)
   Genes: N4627_RS03665

3. Glycine hydroxymethyltransferase, reversible, EC 2.1.2.1
   L-Serine + 5,6,7,8-Tetrahydrofolate <-> Glycine + H2O + 5,10-Methylenetetrahydrofolate  (cytosol)
   Genes: WP_003716566.1

4. L-threonine dehydrogenase, EC 1.1.1.103
   Nicotinamide adenine dinucleotide + L-Threonine -> L-2-Amino-3-oxobutanoate + H+ + Nicotinamide adenine dinucleotide - reduced  (cytosol)
   Genes: WP_003717778.1

Genes: N4627_RS03665, WP_003716566.1, WP_003717778.1